Glycine, serine, alanine, and threonine metabolism in Staphylococcus aureus M0493
Subsystem of AGORA2 Staphylococcus aureus M0493, a genome-scale metabolic model of Staphylococcus aureus M0493, version 2.01. It holds 22 reactions and 23 genes.

1. aspartate kinase, irreversible
   L-aspartate + ATP -> 4-Phospho-L-aspartate + ADP  (cytosol)
   Genes: 1224933.3.2117.peg or 1224933.3.2181.peg

2. aspartate-semialdehyde dehydrogenase, EC 1.2.1.11
   L-Aspartate 4-semialdehyde + NADP+ + phosphate <-> 4-Phospho-L-aspartate + H+ + NADPH  (cytosol)
   Genes: 1224933.3.2182_2.peg

3. choline dehydrogenase, EC 1.1.1.-, 1.1.1.1
   Choline + NAD+ -> betaine aldehyde + H+ + NADH  (cytosol)
   Genes: B966_RS07710

4. betaine-aldehyde dehydrogenase, EC 1.2.1.8
   betaine aldehyde + H2O + NAD+ -> glycine betaine + 2 H+ + NADH  (cytosol)
   Genes: B966_RS07715

5. betaine-aldehyde dehydrogenase, EC 1.2.1.8
   betaine aldehyde + H2O + NADP+ -> glycine betaine + 2 H+ + NADPH  (cytosol)
   Genes: B966_RS07715

6. glycerate dehydrogenase, EC 1.1.1.29
   H+ + 3-hydroxypyruvate + NADH <-> D-glycerate + NAD+  (cytosol)
   Genes: B966_RS12655 or B966_RS06190

7. Glycerate dehydrogenase (NADP), EC 1.1.1.79, 1.1.1.81
   H+ + 3-hydroxypyruvate + NADPH <-> D-glycerate + NADP+  (cytosol)
   Genes: B966_RS12655 or B966_RS06190

8. homoserine dehydrogenase (NADH), EC 1.1.1.3
   L-homoserine + NAD+ <-> L-Aspartate 4-semialdehyde + H+ + NADH  (cytosol)
   Genes: 1224933.3.2118.peg

9. homoserine dehydrogenase (NADPH), EC 1.1.1.3
   L-homoserine + NADP+ <-> L-Aspartate 4-semialdehyde + H+ + NADPH  (cytosol)
   Genes: 1224933.3.2118.peg

10. homoserine kinase, EC 2.7.1.39
   ATP + L-homoserine -> ADP + H+ + O-phosphonato-L-homoserine(2-)  (cytosol)
   Genes: 1224933.3.2120_6.peg

11. Threonine Synthase, EC 4.2.3.1
   H2O + O-phosphonato-L-homoserine(2-) -> phosphate + L-threonine  (cytosol)
   Genes: 1224933.3.2119.peg

12. Threonine aldolase
   L-threonine -> Acetaldehyde + Glycine  (cytosol)
   Genes: 1224933.3.2106.peg

13. glycine-cleavage complex, EC 1.4.4.2
   Glycine + H+ + Lipoylprotein -> S-Aminomethyldihydrolipoylprotein + CO2  (cytosol)
   Genes: B966_RS15635 or B966_RS15640

14. glycine cleavage complex, EC 2.1.2.10
   S-Aminomethyldihydrolipoylprotein + 5,6,7,8-Tetrahydrofolate -> Dihydrolipolprotein + 5,10-Methylenetetrahydrofolate + Ammonium  (cytosol)
   Genes: B966_RS12090 and B966_RS15645

15. glycine-cleavage complex, EC 1.8.1.4
   Dihydrolipolprotein + NAD+ -> H+ + Lipoylprotein + NADH  (cytosol)
   Genes: (B966_RS12090 and unknown gene) or (B966_RS12090 and B966_RS15640 and B966_RS15635)

16. Glycine Hydroxymethyltransferase, Reversible, EC 2.1.2.1
   L-serine + 5,6,7,8-Tetrahydrofolate <-> Glycine + H2O + 5,10-Methylenetetrahydrofolate  (cytosol)
   Genes: 1224933.3.243.peg

17. glycine C-acetyltransferase irreversible
   Acetyl-CoA + Glycine -> L-2-amino-3-oxobutanoic acid + CoA  (cytosol)
   Genes: 1224933.3.1349_4.peg

18. L-threonine dehydrogenase, EC 1.1.1.103
   NAD+ + L-threonine -> L-2-amino-3-oxobutanoic acid + H+ + NADH  (cytosol)
   Genes: 1224933.3.1352.peg

19. L-Threonine Deaminase, EC 4.3.1.19
   L-threonine -> 2-Oxobutanoate + Ammonium  (cytosol)
   Genes: 1224933.3.192_3.peg or 1224933.3.2225_2.peg

20. 3-Phospho-D-glycerateNAD+ 2-oxidoreductase, EC 1.1.1.95
   3-Phospho-D-glycerate + NAD+ <-> 3-phosphonatooxypyruvate(3-) + H+ + NADH  (cytosol)
   Genes: B966_RS16550

21. Phosphoserine Transaminase, EC 2.6.1.52
   3-phosphonatooxypyruvate(3-) + L-glutamate -> 2-Oxoglutarate + O-Phospho-L-serine  (cytosol)
   Genes: 1224933.3.2511_3.peg

22. Phosphoserine Phosphatase (L-Serine), EC 3.1.3.3
   H2O + O-Phospho-L-serine -> phosphate + L-serine  (cytosol)
   Genes: 1224933.3.2513_4.peg